A KEGG organism pathway
Organism: Klebsiella pneumoniae subsp. pneumoniae 1084 (serotype K1) (Prokaryotes > Bacteria > Enterobacteria > Klebsiella)
Projected from a reference pathway through KEGG orthologs, so not all of it need apply to this organism.

[Reaction sequence 1]
1. D-Fructose 6-phosphate => D-Glucosamine 6-phosphate. L-Glutamine + D-Fructose 6-phosphate <=> L-Glutamate + D-Glucosamine 6-phosphate (R00768, EC 2.6.1.16). Catalysed by glutamine---fructose-6-phosphate transaminase (isomerizing): A79E_5058.
2. D-Glucosamine 6-phosphate <=> alpha-D-Glucosamine 1-phosphate. alpha-D-Glucosamine 1-phosphate <=> D-Glucosamine 6-phosphate (R02060, EC 5.4.2.10). Catalysed by phosphoglucosamine mutase: A79E_0524.
3. alpha-D-Glucosamine 1-phosphate => N-Acetyl-alpha-D-glucosamine 1-phosphate. Acetyl-CoA + alpha-D-Glucosamine 1-phosphate <=> CoA + N-Acetyl-alpha-D-glucosamine 1-phosphate (R05332, EC 2.3.1.157). Catalysed by bifunctional UDP-N-acetylglucosamine pyrophosphorylase / glucosamine-1-phosphate N-acetyltransferase: A79E_5057.
4. N-Acetyl-alpha-D-glucosamine 1-phosphate => UDP-N-acetyl-alpha-D-glucosamine. UTP + N-Acetyl-alpha-D-glucosamine 1-phosphate <=> Diphosphate + UDP-N-acetyl-alpha-D-glucosamine (R00416, EC 2.7.7.23). Catalysed by bifunctional UDP-N-acetylglucosamine pyrophosphorylase / glucosamine-1-phosphate N-acetyltransferase: A79E_5057.
5. UDP-N-acetyl-alpha-D-glucosamine => UDP-N-acetyl-3-(1-carboxyvinyl)-D-glucosamine. Phosphoenolpyruvate + UDP-N-acetyl-alpha-D-glucosamine <=> UDP-N-acetyl-3-(1-carboxyvinyl)-D-glucosamine + Orthophosphate (R00660, EC 2.5.1.7). Catalysed by UDP-N-acetylglucosamine 1-carboxyvinyltransferase: A79E_0513.
6. UDP-N-acetyl-3-(1-carboxyvinyl)-D-glucosamine => UDP-N-acetylmuramate. UDP-N-acetylmuramate + NAD+ <=> UDP-N-acetyl-3-(1-carboxyvinyl)-D-glucosamine + NADH + H+ (R03191, EC 1.3.1.98). Catalysed by UDP-N-acetylmuramate dehydrogenase: A79E_4837. Alternatively: UDP-N-acetylmuramate + NADP+ <=> UDP-N-acetyl-3-(1-carboxyvinyl)-D-glucosamine + NADPH + H+ (R03192, EC 1.3.1.98). Catalysed by UDP-N-acetylmuramate dehydrogenase: A79E_4837.

[Reaction sequence 2]
1. alpha-D-Glucose => alpha-D-Glucose 6-phosphate. ATP + alpha-D-Glucose <=> ADP + alpha-D-Glucose 6-phosphate (R01786, EC 2.7.1.2). Catalysed by glucokinase: A79E_1363.
2. alpha-D-Glucose 6-phosphate <=> D-Glucose 1-phosphate. D-Glucose 1-phosphate <=> alpha-D-Glucose 6-phosphate (R00959, EC 5.4.2.2). Catalysed by phosphoglucomutase: A79E_3527.
3. D-Glucose 1-phosphate <=> UDP-glucose. UTP + D-Glucose 1-phosphate <=> Diphosphate + UDP-glucose (R00289, EC 2.7.7.9). Catalysed by UTP--glucose-1-phosphate uridylyltransferase: A79E_1593, A79E_2034.

[Reaction sequence 3]
1. D-Fructose 6-phosphate <=> D-Mannose 6-phosphate. D-Mannose 6-phosphate <=> D-Fructose 6-phosphate (R00772, EC 5.3.1.8). Catalysed by mannose-6-phosphate isomerase: A79E_2722.
2. D-Mannose 6-phosphate <=> D-Mannose 1-phosphate (R01818, EC 5.4.2.8). Catalysed by phosphomannomutase: A79E_1610.
3. D-Mannose 1-phosphate <=> GDP-mannose. GTP + D-Mannose 1-phosphate <=> Diphosphate + GDP-mannose (R00885, EC 2.7.7.13). Catalysed by mannose-1-phosphate guanylyltransferase: A79E_1609.

[Reaction sequence 4]
1. alpha-D-Galactose => alpha-D-Galactose 1-phosphate. ATP + alpha-D-Galactose <=> ADP + alpha-D-Galactose 1-phosphate (R01092, EC 2.7.1.6). Catalysed by galactokinase: A79E_3475.
2. alpha-D-Galactose 1-phosphate <=> UDP-alpha-D-galactose. UDP-glucose + alpha-D-Galactose 1-phosphate <=> D-Glucose 1-phosphate + UDP-alpha-D-galactose (R00955, EC 2.7.7.12). Catalysed by UDPglucose--hexose-1-phosphate uridylyltransferase: A79E_3474.

[Reaction sequence 5]
1. UDP-glucose => UDP-glucuronate. UDP-glucose + H2O + 2 NAD+ <=> UDP-glucuronate + 2 NADH + 2 H+ (R00286, EC 1.1.1.22). Catalysed by UDPglucose 6-dehydrogenase: A79E_1611.
2. UDP-glucuronate <=> UDP-D-galacturonate (R01385, EC 5.1.3.6). Catalysed by UDP-glucuronate 4-epimerase: A79E_1612.

[Reaction sequence 6]
1. UDP-glucose <=> UDP-alpha-D-galactose (R00291, EC 5.1.3.2). Catalysed by UDP-glucose 4-epimerase: A79E_3473.
2. UDP-alpha-D-galactose <=> UDP-alpha-D-galactofuranose (R00505, EC 5.4.99.9). Catalysed by UDP-galactopyranose mutase: A79E_1617.

[Further reactions]
  1,6-Anhydro-N-acetyl-beta-muramate => N-Acetylmuramic acid 6-phosphate. ATP + 1,6-Anhydro-N-acetyl-beta-muramate + H2O <=> ADP + N-Acetylmuramic acid 6-phosphate (R12755, EC 2.7.1.170). Catalysed by anhydro-N-acetylmuramic acid kinase: A79E_2270.
  N-Acetyl-D-glucosamine => N-Acetyl-D-glucosamine 6-phosphate. ATP + N-Acetyl-D-glucosamine <=> ADP + N-Acetyl-D-glucosamine 6-phosphate (R01201, EC 2.7.1.59). Catalysed by N-acetylglucosamine kinase: A79E_3114.
  D-Glucosamine 6-phosphate => D-Fructose 6-phosphate. D-Glucosamine 6-phosphate + H2O <=> D-Fructose 6-phosphate + Ammonia (R00765, EC 3.5.99.6). Catalysed by glucosamine-6-phosphate deaminase: A79E_3539.
  UDP-N-acetyl-alpha-D-glucosamine <=> UDP-N-acetyl-D-mannosamine (R00420, EC 5.1.3.14). Catalysed by UDP-N-acetylglucosamine 2-epimerase (non-hydrolysing): A79E_4902.
  Chitin => N-Acetyl-D-glucosamine. Chitin + H2O <=> N-Acetyl-D-glucosamine + Chitin (R01206, EC 3.2.1.14). Catalysed by chitinase: A79E_2986.
  N-Acetyl-D-mannosamine 6-phosphate <=> N-Acetyl-D-glucosamine 6-phosphate. N-Acetyl-D-glucosamine 6-phosphate <=> N-Acetyl-D-mannosamine 6-phosphate (R02087, EC 5.1.3.9). Catalysed by N-acylglucosamine-6-phosphate 2-epimerase: A79E_0487.
  N-Acetyl-D-glucosamine 6-phosphate => D-Glucosamine 6-phosphate. N-Acetyl-D-glucosamine 6-phosphate + H2O <=> D-Glucosamine 6-phosphate + Acetate (R02059, EC 3.5.1.25). Catalysed by N-acetylglucosamine-6-phosphate deacetylase: A79E_3540.
  N-Acetyl-D-glucosamine => N-Acetyl-D-glucosamine 6-phosphate. Protein N(pi)-phospho-L-histidine + N-Acetyl-D-glucosamine <=> Protein histidine + N-Acetyl-D-glucosamine 6-phosphate (R05199, EC 2.7.1.193). Catalysed by sugar PTS system EIIA component: A79E_1336; N-acetylglucosamine PTS system EIICBA or EIICB component: A79E_3538.
  Chitin => Chitobiose. Chitin + H2O <=> Chitobiose + Chitin (R02334, EC 3.2.1.14). Catalysed by chitinase: A79E_2986.
  Chitobiose => N-Acetyl-D-glucosamine. Chitobiose + H2O <=> 2 N-Acetyl-D-glucosamine (R00022, EC 3.2.1.52). Catalysed by beta-N-acetylhexosaminidase: A79E_3126.
  N-Acetylmuramic acid 6-phosphate <=> N-Acetyl-D-glucosamine 6-phosphate. (R)-Lactate + N-Acetyl-D-glucosamine 6-phosphate <=> N-Acetylmuramic acid 6-phosphate + H2O (R08555, EC 4.2.1.126). Catalysed by N-acetylmuramic acid 6-phosphate etherase: A79E_2685, A79E_0065.
  N-Acetylmuramate => N-Acetylmuramic acid 6-phosphate. N-Acetylmuramate + Protein N(pi)-phospho-L-histidine <=> N-Acetylmuramic acid 6-phosphate + Protein histidine (R08559, EC 2.7.1.192). Catalysed by sugar PTS system EIIA component: A79E_1336; N-acetylmuramic acid PTS system EIICB component: A79E_0064.
  alpha-D-Glucose 6-phosphate <=> beta-D-Fructose 6-phosphate (R02740, EC 5.3.1.9). Catalysed by glucose-6-phosphate isomerase: A79E_4779.
  alpha-D-Glucose 6-phosphate <=> D-Fructose 6-phosphate (R13199, EC 5.3.1.9). Catalysed by glucose-6-phosphate isomerase: A79E_4779.
  D-Glucose 1-phosphate <=> ADP-glucose. ATP + D-Glucose 1-phosphate <=> Diphosphate + ADP-glucose (R00948, EC 2.7.7.27). Catalysed by glucose-1-phosphate adenylyltransferase: A79E_0318.
  1,4-beta-D-Xylan => D-Xylose. D-Xylose + 1,4-beta-D-Xylan <=> 1,4-beta-D-Xylan + H2O (R01433, EC 3.2.1.37). Catalysed by xylan 1,4-beta-xylosidase: A79E_4436.
  UDP-L-arabinose <=> UDP-L-arabinofuranose (R09009, EC 5.4.99.9). Catalysed by UDP-galactopyranose mutase: A79E_1617.
  D-Mannose => D-Mannose 6-phosphate. Protein N(pi)-phospho-L-histidine + D-Mannose <=> Protein histidine + D-Mannose 6-phosphate (R02630, EC 2.7.1.191). Catalysed by mannose PTS system EIIA component: A79E_3694; mannose PTS system EIIAB component: A79E_1900; mannose PTS system EIIC component: A79E_1899.
  GDP-L-fucose <=> GDP-4-dehydro-6-deoxy-D-mannose. GDP-L-fucose + NADP+ <=> GDP-4-dehydro-6-deoxy-D-mannose + NADPH + H+ (R05692, EC 1.1.1.271). Catalysed by GDP-L-fucose synthase: A79E_1603.
  D-Fructose => D-Fructose 6-phosphate. ATP + D-Fructose <=> ADP + D-Fructose 6-phosphate (R00760, EC 2.7.1.4). Catalysed by fructokinase: A79E_3948, A79E_1020, A79E_3741.
  D-Glucose => alpha-D-Glucose 6-phosphate. Protein N(pi)-phospho-L-histidine + D-Glucose <=> Protein histidine + alpha-D-Glucose 6-phosphate (R02738, EC 2.7.1.199). Catalysed by sugar PTS system EIIA component: A79E_1336; glucose PTS system EIICB or EIICBA component: A79E_3131; maltose/glucose PTS system EIICB component: A79E_2725.

[Other genes on the map]
  A79E_4901: UDP-glucose dehydrogenase [K02472; EC 1.1.1.336]
  A79E_0271: Polymyxin resistance protein ArnA_DH [K10011; EC 2.1.2.13, 1.1.1.305]
  A79E_0269: UDP-4-amino-4-deoxy-L-arabinose-oxoglutarate aminotransferase [K07806; EC 2.6.1.87]
  A79E_0270: Polymyxin resistance protein ArnC [K10012; EC 2.4.2.53]
  A79E_0272: Polymyxin resistance protein PmrJ [K13014; EC 3.5.1.-]
  A79E_1602: GDP-mannose 4,6-dehydratase [K01711; EC 4.2.1.47]

Name of this pathway: Amino sugar and nucleotide sugar metabolism - Klebsiella pneumoniae subsp. pneumoniae 1084 (serotype K1)
KEGG pathway kpp00520
Class: Metabolism > Glycan biosynthesis and metabolism

[Modules complete in this genome]
  UDP-Glc biosynthesis, Glc => UDP-Glc (M00549)
  UDP-Gal biosynthesis, Gal => UDP-Gal (M00554)
  UDP-GlcNAc biosynthesis, prokaryotes, Fru-6P => UDP-GlcNAc (M00909)
  UDP-MurNAc biosynthesis, Fru-6P => UDP-MurNAc (M00995)
  UDP-GlcA/GalA biosynthesis, UDP-Glc => UDP-GlcA => UDP-GalA (M00999)
  UDP-Galf biosynthesis, UDP-Glc => UDP-Galf (M01004)
  GDP-Man biosynthesis, Fru-6P => GDP-Man (M01000)
